# Cardiolipin Biosynthesis CL(10:0/15:1(11Z)/18:0/23:1(11Z)) (SMP0004162, PW004960)

Organism: Saccharomyces cerevisiae
Category: Metabolic

## Description
The biosynthesis of cardiolipin (CL) begins in the endoplasmic reticulum. Glycerone phosphate interacts with an NADPH resulting in the release of NADP and glycerol 3-phosphate. Glycerol 3-phosphate reacts with glycerol-3-phosphate O-acyltransferase resulting in the release of 1-acyl-sn-glycerol 3-phosphate (lysophosphatidic acid or LysoPA). The resulting compound reacts with an acyl-CoA via lysophosphatidate acyltransferase, resulting in the release of a phosphatidic acid (PA or 1,2-diacyl-sn-glycerol 3-phosphate). Phosphatidic acid is transported to the mitochondrial outer membrane. Once in, it gets transported into the mitochondrial inner membrane. The phosphatidic acid reacts with cytidine triphosphate through a phosphatidate cytidyltransferase resulting in the release of a CDP-diacylglycerol (CDP-DG). The resulting compound reacts with a glycerol 3-phosphate through a CDP-diacylglycerol-glycerol-3-phosphate 3-phosphatidyltransferase resulting in the release of cytidine monophosphate and phosphatidylglycerophosphate (PGP). PGP reacts with phosphatidylglycerophosphatase GEP4 resulting in the release of phosphatidylglycerol (PG). PG reacts with a CDP-DG through a cardiolipin synthase resulting in the release of CL and cytidine monophosphate. Cardiolipin remodelling begins with the removal of an acyl chain to form 1-monolysocardiolipin (1-MLCL) via the lipase Cld1p. This is followed by the enzyme Taz1p transferring an acyl chain from a phospholipid (e.g. phosphatidylcholine) to reform cardiolipin.

## Reactions and transport
1. Hydrogen Ion + Glycerone phosphate + NADPH => NADP + Glycerol 3-phosphate
2. (2E)-Hexadecenoyl-CoA + Glycerol 3-phosphate => Coenzyme A + 1-palmitoylglycerol 3-phosphate; catalysed by Glycerol-3-phosphate O-acyltransferase (GPT2, SCT1)
3. Palmityl-CoA + 1-palmitoylglycerol 3-phosphate => Coenzyme A + PA(10:0/15:1(11Z)); catalysed by oleoyl-CoA: lysophosphatidate acyltransferase (LOA1, ALE1, TGL4, SLC1, TGL5)
4. Transport: PA(10:0/15:1(11Z)) [Mitochondrial Outer Membrane] => PA(10:0/15:1(11Z)) [Inner Membrane]; transporter: Ups1/Mdm35p heterodimer (UPS1, MDM35)
5. Transport: PA(10:0/15:1(11Z)) [Endoplasmic Reticulum] => PA(10:0/15:1(11Z)) [Mitochondrial Outer Membrane]; transporter: ERMES COMPLEX (MMM1, MDM12, MDM10, MDM34)
6. Cytidine triphosphate + Hydrogen Ion + PA(10:0/15:1(11Z)) => Pyrophosphate + CDP-DG(10:0/15:1(11Z)); catalysed by Phosphatidate cytidylyltransferase (CDS1, TAM41); EC 2.7.7.41
7. Glycerol 3-phosphate + CDP-DG(10:0/15:1(11Z)) => Cytidine monophosphate + PGP(16:0/16:0) + Hydrogen Ion; catalysed by CDP-diacylglycerol--glycerol-3-phosphate 3-phosphatidyltransferase (PGS1); EC 2.7.8.5
8. Water + PGP(16:0/16:0) => PG(16:0/16:0) + Phosphate; catalysed by Phosphatidylglycerophosphatase GEP4, mitochondrial (GEP4); EC 3.1.3.27
9. PG(16:0/16:0) + CDP-DG(18:0/23:1(11Z)) => Cytidine monophosphate + CL(10:0/15:1(11Z)/18:0/23:1(11Z)) + Hydrogen Ion; catalysed by Cardiolipin synthase (CMP-forming) (CRD1); EC 2.7.8.41
10. CL(10:0/15:1(11Z)/18:0/23:1(11Z)) => CL(10:0/15:1(11Z)/18:0/23:1(11Z)) (the change is not specified)
11. CL(10:0/15:1(11Z)/18:0/23:1(11Z)) => 1-MLCL(0:0/16:0/16:0/16:0); catalysed by lipase Cldp1 (CENPK1137D_3078)
12. 1-MLCL(0:0/16:0/16:0/16:0) => 2-MLCL(16:0/16:0/16:0/0:0)
13. 2-MLCL(16:0/16:0/16:0/0:0) => 2-MLCL(16:0/16:0/16:0/0:0) (the change is not specified)
14. 2-MLCL(16:0/16:0/16:0/0:0) => CL(10:0/15:1(11Z)/18:0/23:1(11Z)); catalysed by transacylase Taz1p (CENPK1137D_1833)

## Proteins
Glycerol-3-phosphate O-acyltransferase 2 (GPT2, P36148); Glycerol-3-phosphate O-acyltransferase 1 (SCT1, P32784); acyl-CoA:lyso-phospholipid acyltransferase (ALE1, Q08548); Probable 1-acyl-sn-glycerol-3-phosphate acyltransferase (SLC1, P33333); Lipase 4 (TGL4, P36165); Lysophosphatidic acid:oleoyl-CoA acyltransferase 1 (LOA1, Q06508); Lipase 5 (TGL5, Q12043); CDP-diacylglycerol--glycerol-3-phosphate 3-phosphatidyltransferase (PGS1, P25578); Phosphatidate cytidylyltransferase, mitochondrial (TAM41, P53230); Phosphatidylglycerophosphatase GEP4, mitochondrial (GEP4, P38812); Protein UPS1, mitochondrial (UPS1, Q05776); Mitochondrial distribution and morphology protein 34 (MDM34, P53083); Phosphatidate cytidylyltransferase (CDS1, P38221); Mitochondrial distribution and morphology protein 35 (MDM35, O60200); Maintenance of mitochondrial morphology protein 1 (MMM1, P41800); Mitochondrial distribution and morphology protein 10 (MDM10, P18409); Mitochondrial distribution and morphology protein 12 (MDM12, Q92328); Cardiolipin synthase (CMP-forming) (CRD1, Q07560); lipase Cldp1 (CENPK1137D_3078, N1P9W4); transacylase Taz1p (CENPK1137D_1833, N1NWI7)

## Metabolites
(2E)-Hexadecenoyl-CoA; 1-MLCL(0:0/16:0/16:0/16:0); 1-palmitoylglycerol 3-phosphate; 2-MLCL(16:0/16:0/16:0/0:0); CDP-DG(10:0/15:1(11Z)); CDP-DG(18:0/23:1(11Z)); CL(10:0/15:1(11Z)/18:0/23:1(11Z)); Coenzyme A; Cytidine monophosphate; Cytidine triphosphate; Glycerol 3-phosphate; Glycerone phosphate; Hydrogen Ion; NADP; NADPH; PA(10:0/15:1(11Z)); PG(16:0/16:0); PGP(16:0/16:0); Palmityl-CoA; Phosphate; Pyrophosphate; Water